Lactobacillus plantarum strain RI-507 (Tjmoutinho/Lactobacillus): Phenylalanine, tyrosine and tryptophan biosynthesis
Organism: Lactiplantibacillus plantarum
16 reactions and 13 genes.
The model file names no subsystems; reactions are grouped by the subsystem or pathway that their identifiers have in BiGG, VMH, KEGG or MetaCyc, so a group may be only a fragment of its pathway.

reaction | equation | compartment | EC | gene rule | PMID
ATP:shikimate 3-phosphotransferase | ATP + Shikimate ⇌ ADP + H+ + 3-phosphoshikimate | cytosol | 2.7.1.71 | 1590_._372_._peg_._1550 | -
Phosphoenolpyruvate:3-phosphoshikimate 5-O-(1-carboxyvinyl)-transferase | Phosphoenolpyruvate + 3-phosphoshikimate → Phosphate + 5-O--1-Carboxyvinyl-3-phosphoshikimate | cytosol | 2.5.1.19 | - | -
5-O-(1-Carboxyvinyl)-3-phosphoshikimate phosphate-lyase (chorismate-forming) | 5-O--1-Carboxyvinyl-3-phosphoshikimate → Phosphate + Chorismate | cytosol | 4.2.3.5 | 1590_._372_._peg_._1554 | -
Chorismate pyruvate-lyase (amino-accepting) | L-Glutamine + Chorismate → Pyruvate + L-Glutamate + H+ + Anthranilate | cytosol | 4.1.3.27 | 1590_._372_._peg_._3161 | -
N-(5-Phospho-D-ribosyl)anthranilate:pyrophosphate phosphoribosyl-transferase | Anthranilate + PRPP → PPi + H+ + N-5-phosphoribosyl-anthranilate | cytosol | 2.4.2.18 | 1590_._372_._peg_._3159 | -
N-(5-Phospho-beta-D-ribosyl)anthranilate ketol-isomerase | N-5-phosphoribosyl-anthranilate ⇌ 1-(2-carboxyphenylamino)-1-deoxyribulose 5-phosphate | cytosol | 5.3.1.24 | 1590_._372_._peg_._3157 | -
1-(2-Carboxyphenylamino)-1-deoxy-D-ribulose-5-phosphate carboxy-lyase(cyclizing) | H+ + 1-(2-carboxyphenylamino)-1-deoxyribulose 5-phosphate → H2O + CO2 + Indoleglycerol phosphate | cytosol | 4.1.1.48 | 1590_._372_._peg_._3158 | -
(1S,2R)-1-C-(indol-3-yl)glycerol 3-phosphate D-glyceraldehyde-3-phosphate-lyase | Indoleglycerol phosphate ⇌ Glyceraldehyde3-phosphate + indol | cytosol | 4.1.2.8, 4.2.1.20 | 1590_._372_._peg_._3155 and 1590_._372_._peg_._3156 | -
L-serine hydro-lyase (adding indole; L-tryptophan-forming) | L-Serine + indol → H2O + L-Tryptophan | cytosol | 4.2.1.122, 4.2.1.20 | 1590_._372_._peg_._3155 and 1590_._372_._peg_._3156 | -
chorismate pyruvate-lyase (amino-accepting; anthranilate-forming) | NH3 + Chorismate → H2O + Pyruvate + H+ + Anthranilate | cytosol | 4.1.3.27 | 1590_._372_._peg_._3161 | -
Prephenate:NAD+ oxidoreductase(decarboxylating) | NAD + Prephenate → NADH + CO2 + p-hydroxyphenylpyruvate | cytosol | 1.3.1.12 | 1590_._372_._peg_._1551 | -
Prephenate:NADP+ oxidoreductase(decarboxylating) | NADP + Prephenate → NADPH + CO2 + p-hydroxyphenylpyruvate | cytosol | 1.3.1.13 | 1590_._372_._peg_._1551 | -
Shikimate:NADP+ 3-oxidoreductase | NADP + Shikimate ⇌ NADPH + H+ + 3-Dehydroshikimate | cytosol | 1.1.1.25, 1.1.1.282 | 1590_._372_._peg_._2761 | -
Phosphoenolpyruvate:D-erythrose-4-phosphate C-(1-carboxyvinyl)transferase (phosphate hydrolysing, 2-carboxy-2-oxoethyl-forming) | H2O + Phosphoenolpyruvate + D-Erythrose4-phosphate → Phosphate + DAHP | cytosol | 2.5.1.54, 4.1.2.15 | 1590_._372_._peg_._407 | -
2-Dehydro-3-deoxy-D-arabino-heptonate 7-phosphate phosphate-lyase (cyclyzing) | DAHP → Phosphate + 5-Dehydroquinate | cytosol | 4.2.3.4 | 1590_._372_._peg_._408 | -
3-Dehydroquinate hydro-lyase | 5-Dehydroquinate → H2O + 3-Dehydroshikimate | cytosol | 4.2.1.10 | 1590_._372_._peg_._2759 | -

Genes: 1590_._372_._peg_._3155, 1590_._372_._peg_._3156, 1590_._372_._peg_._1550, 1590_._372_._peg_._1551, 1590_._372_._peg_._408, 1590_._372_._peg_._3161, 1590_._372_._peg_._2761, 1590_._372_._peg_._1554, 1590_._372_._peg_._3157, 1590_._372_._peg_._3159, 1590_._372_._peg_._2759, 1590_._372_._peg_._407, 1590_._372_._peg_._3158